One subsystem of Universal-model-MNXref-all (YunliEricHsieh/IMIC), a genome-scale metabolic model of an organism or community that the file does not name: 9438 reactions (part 38 of 38).
The model file names no subsystems; reactions are grouped by the subsystem or pathway that their identifiers have in BiGG, VMH, KEGG or MetaCyc, so a group may be only a fragment of its pathway.

9199. MNXR157116_e
   Sm (D18:0/25:0), Sphingomyelin [cytosol] ⇌ Sm (D18:0/25:0), Sphingomyelin [extracellular space]

9200. MNXR162752_e
   H(+) [cytosol] + ADP [cytosol] + phosphate [cytosol] + Sm (D18:0/25:0), Sphingomyelin [extracellular space] ⇌ ATP [cytosol] + Sm (D18:0/25:0), Sphingomyelin [cytosol] + H2O [cytosol]

9201. MNXR157125_e
   paracetamol sulfate [cytosol] ⇌ paracetamol sulfate [extracellular space]

9202. MNXR162799_e
   H(+) [cytosol] + ADP [cytosol] + phosphate [cytosol] + paracetamol sulfate [extracellular space] ⇌ ATP [cytosol] + paracetamol sulfate [cytosol] + H2O [cytosol]

9203. MNXR157126_e
   FK-506 [cytosol] ⇌ FK-506 [extracellular space]

9204. MNXR162808_e
   H(+) [cytosol] + ADP [cytosol] + phosphate [cytosol] + FK-506 [extracellular space] ⇌ ATP [cytosol] + FK-506 [cytosol] + H2O [cytosol]

9205. MNXR157134_e
   5,8-Tetradecadienoic acid [cytosol] ⇌ 5,8-Tetradecadienoic acid [extracellular space]

9206. MNXR162941_e
   H(+) [cytosol] + ADP [cytosol] + phosphate [cytosol] + 5,8-Tetradecadienoic acid [extracellular space] ⇌ ATP [cytosol] + 5,8-Tetradecadienoic acid [cytosol] + H2O [cytosol]

9207. MNXR157139_e
   (7Z,10Z)-hexadecadienoic acid [cytosol] ⇌ (7Z,10Z)-hexadecadienoic acid [extracellular space]

9208. MNXR162954_e
   H(+) [cytosol] + ADP [cytosol] + phosphate [cytosol] + (7Z,10Z)-hexadecadienoic acid [extracellular space] ⇌ ATP [cytosol] + (7Z,10Z)-hexadecadienoic acid [cytosol] + H2O [cytosol]

9209. MNXR162955_e
   H(+) [cytosol] + (7Z,10Z)-hexadecadienoic acid [extracellular space] ⇌ (7Z,10Z)-hexadecadienoic acid [cytosol] + H(+) [extracellular space]

9210. MNXR157163_e
   Triol metabolite of pravastatin [cytosol] ⇌ Triol metabolite of pravastatin [extracellular space]

9211. MNXR163036_e
   H(+) [cytosol] + ADP [cytosol] + phosphate [cytosol] + Triol metabolite of pravastatin [extracellular space] ⇌ ATP [cytosol] + Triol metabolite of pravastatin [cytosol] + H2O [cytosol]

9212. MNXR157194_e
   Thiomethyl-sulphoxide-acetaminophen-glucuronide [cytosol] ⇌ Thiomethyl-sulphoxide-acetaminophen-glucuronide [extracellular space]

9213. MNXR163112_e
   H(+) [cytosol] + ADP [cytosol] + phosphate [cytosol] + Thiomethyl-sulphoxide-acetaminophen-glucuronide [extracellular space] ⇌ ATP [cytosol] + Thiomethyl-sulphoxide-acetaminophen-glucuronide [cytosol] + H2O [cytosol]

9214. MNXR157195_e
   Thiomethyl-sulphoxide-acetaminophen-sulphate [cytosol] ⇌ Thiomethyl-sulphoxide-acetaminophen-sulphate [extracellular space]

9215. MNXR163115_e
   H(+) [cytosol] + ADP [cytosol] + phosphate [cytosol] + Thiomethyl-sulphoxide-acetaminophen-sulphate [extracellular space] ⇌ ATP [cytosol] + Thiomethyl-sulphoxide-acetaminophen-sulphate [cytosol] + H2O [cytosol]

9216. MNXR157313_e
   H(+) [cytosol] + formaldehyde [extracellular space] ⇌ formaldehyde [cytosol] + H(+) [extracellular space]

9217. MNXR99238_e
   formaldehyde [cytosol] ⇌ formaldehyde [extracellular space]

9218. MNXR158324_e
   H(+) [cytosol] + ADP [cytosol] + phosphate [cytosol] + all-cis-8,11,14,17-icosatetraenoic acid [extracellular space] ⇌ ATP [cytosol] + all-cis-8,11,14,17-icosatetraenoic acid [cytosol] + H2O [cytosol]

9219. MNXR97912_e
   all-cis-8,11,14,17-icosatetraenoic acid [cytosol] ⇌ all-cis-8,11,14,17-icosatetraenoic acid [extracellular space]

9220. MNXR158326_e
   H(+) [cytosol] + ADP [cytosol] + phosphate [cytosol] + (7Z,10Z,13Z,16Z,19Z)-docosapentaenoate [extracellular space] ⇌ ATP [cytosol] + (7Z,10Z,13Z,16Z,19Z)-docosapentaenoate [cytosol] + H2O [cytosol]

9221. MNXR96773_e
   (7Z,10Z,13Z,16Z,19Z)-docosapentaenoate [cytosol] ⇌ (7Z,10Z,13Z,16Z,19Z)-docosapentaenoate [extracellular space]

9222. MNXR158876_e
   guanidine [cytosol] ⇌ guanidine [extracellular space]

9223. MNXR158877_e
   H(+) [cytosol] + guanidine [cytosol] ⇌ H(+) [extracellular space] + guanidine [extracellular space]

9224. MNXR187009_e
   2 H(+) [cytosol] + guanidine [extracellular space] ⇌ guanidine [cytosol] + 2 H(+) [extracellular space]

9225. MNXR159473_e
   1,2-diacyl-3-O-(beta-D-glucopyranosyl-(1->6)-O-beta-D-glucopyranosyl)-sn-glycerol [cytosol] + 20 L-1-phosphatidyl-sn-glycerol (MRSA) [extracellular space] ⇌ Lipoteichoic acid [cytosol] + 20 1,2-diacyl-sn-glycerol 3-phosphate (MRSA) [extracellular space]

9226. MNXR162807_e
   Lipoteichoic acid [cytosol] + 2-O-D-alanyl-1-O-phosphatidylglycerol [extracellular space] ⇌ Alanylated type 1 lipoteichoic acid [cytosol] + L-1-phosphatidyl-sn-glycerol (MRSA) [extracellular space]

9227. MNXR165219_e
   H(+) [cytosol] + roxarsone (III) [extracellular space] ⇌ roxarsone (III) [cytosol] + H(+) [extracellular space]

9228. MNXR193864_e
   roxarsone (III) [cytosol] ⇌ roxarsone (III) [extracellular space]

9229. MNXR165220_e
   H(+) [cytosol] + methylarsonous acid [extracellular space] ⇌ methylarsonous acid [cytosol] + H(+) [extracellular space]

9230. MNXR193871_e
   methylarsonous acid [cytosol] ⇌ methylarsonous acid [extracellular space]

9231. MNXR167029_e
   H(+) [cytosol] + doxorubicin [extracellular space] ⇌ doxorubicin [cytosol] + H(+) [extracellular space]

9232. MNXR167030_e
   doxorubicin [cytosol] ⇌ doxorubicin [extracellular space]

9233. MNXR175091_e
   H(+) [cytosol] + ADP [cytosol] + phosphate [cytosol] + doxorubicin [extracellular space] ⇌ ATP [cytosol] + doxorubicin [cytosol] + H2O [cytosol]

9234. MNXR167031_e
   H(+) [cytosol] + fusidate [extracellular space] ⇌ fusidate [cytosol] + H(+) [extracellular space]

9235. MNXR192690_e
   fusidate [cytosol] ⇌ fusidate [extracellular space]

9236. MNXR168417_e
   1-(9Z-octadecenoyl)-sn-glycero-3-phosphocholine [cytosol] ⇌ 1-(9Z-octadecenoyl)-sn-glycero-3-phosphocholine [extracellular space]

9237. MNXR174610_e
   H(+) [cytosol] + ADP [cytosol] + phosphate [cytosol] + 1-(9Z-octadecenoyl)-sn-glycero-3-phosphocholine [extracellular space] ⇌ ATP [cytosol] + 1-(9Z-octadecenoyl)-sn-glycero-3-phosphocholine [cytosol] + H2O [cytosol]

9238. MNXR168888_e
   1,2-dihexadecanoyl-sn-glycero-3-phosphocholine [cytosol] ⇌ 1,2-dihexadecanoyl-sn-glycero-3-phosphocholine [extracellular space]

9239. MNXR174518_e
   H(+) [cytosol] + ADP [cytosol] + phosphate [cytosol] + 1,2-dihexadecanoyl-sn-glycero-3-phosphocholine [extracellular space] ⇌ ATP [cytosol] + 1,2-dihexadecanoyl-sn-glycero-3-phosphocholine [cytosol] + H2O [cytosol]

9240. MNXR174618_e
   H(+) [cytosol] + ADP [cytosol] + phosphate [cytosol] + 2-hexadecanoyl-sn-glycero-3-phospho-(1'-sn-glycerol) [extracellular space] ⇌ ATP [cytosol] + 2-hexadecanoyl-sn-glycero-3-phospho-(1'-sn-glycerol) [cytosol] + H2O [cytosol]

9241. MNXR94767_e
   2-hexadecanoyl-sn-glycero-3-phospho-(1'-sn-glycerol) [cytosol] ⇌ 2-hexadecanoyl-sn-glycero-3-phospho-(1'-sn-glycerol) [extracellular space]

9242. MNXR174672_e
   H(+) [cytosol] + ADP [cytosol] + phosphate [cytosol] + 2-tetradecanoyl-sn-glycero-3-phospho-(1'-sn-glycerol) [extracellular space] ⇌ ATP [cytosol] + 2-tetradecanoyl-sn-glycero-3-phospho-(1'-sn-glycerol) [cytosol] + H2O [cytosol]

9243. MNXR94765_e
   2-tetradecanoyl-sn-glycero-3-phospho-(1'-sn-glycerol) [cytosol] ⇌ 2-tetradecanoyl-sn-glycero-3-phospho-(1'-sn-glycerol) [extracellular space]

9244. MNXR174686_e
   H(+) [cytosol] + ADP [cytosol] + alpha-L-arabinose [cytosol] + phosphate [cytosol] ⇌ ATP [cytosol] + H2O [cytosol] + alpha-L-arabinose [extracellular space]

9245. MNXR178637_e
   H(+) [cytosol] + alpha-L-arabinose [cytosol] ⇌ H(+) [extracellular space] + alpha-L-arabinose [extracellular space]

9246. MNXR178650_e
   H(+) [cytosol] + alpha-L-arabinose [extracellular space] ⇌ alpha-L-arabinose [cytosol] + H(+) [extracellular space]

9247. MNXR178711_e
   alpha-L-arabinose [cytosol] ⇌ alpha-L-arabinose [extracellular space]

9248. MNXR174805_e
   H(+) [cytosol] + ADP [cytosol] + D-cellotriose [cytosol] + phosphate [cytosol] ⇌ ATP [cytosol] + H2O [cytosol] + D-cellotriose [extracellular space]

9249. MNXR174996_e
   H(+) [cytosol] + ADP [cytosol] + phosphate [cytosol] + D-cellotriose [extracellular space] ⇌ ATP [cytosol] + D-cellotriose [cytosol] + H2O [cytosol]

9250. MNXR178714_e
   D-cellotriose [cytosol] ⇌ D-cellotriose [extracellular space]

9251. MNXR178837_e
   H(+) [cytosol] + D-cellotriose [cytosol] ⇌ H(+) [extracellular space] + D-cellotriose [extracellular space]

9252. MNXR174806_e
   H(+) [cytosol] + N,N'-diacetylchitobiose [cytosol] + ADP [cytosol] + phosphate [cytosol] ⇌ ATP [cytosol] + H2O [cytosol] + N,N'-diacetylchitobiose [extracellular space]

9253. MNXR178838_e
   H(+) [cytosol] + N,N'-diacetylchitobiose [cytosol] ⇌ H(+) [extracellular space] + N,N'-diacetylchitobiose [extracellular space]

9254. MNXR179015_e
   H(+) [cytosol] + N,N'-diacetylchitobiose [extracellular space] ⇌ N,N'-diacetylchitobiose [cytosol] + H(+) [extracellular space]

9255. MNXR190196_e
   N,N'-diacetylchitobiose [cytosol] ⇌ N,N'-diacetylchitobiose [extracellular space]

9256. MNXR174808_e
   H(+) [cytosol] + trigalacturonate [cytosol] + ADP [cytosol] + phosphate [cytosol] ⇌ ATP [cytosol] + H2O [cytosol] + trigalacturonate [extracellular space]

9257. MNXR178718_e
   trigalacturonate [cytosol] ⇌ trigalacturonate [extracellular space]

9258. MNXR178842_e
   H(+) [cytosol] + trigalacturonate [cytosol] ⇌ H(+) [extracellular space] + trigalacturonate [extracellular space]

9259. MNXR179017_e
   H(+) [cytosol] + trigalacturonate [extracellular space] ⇌ trigalacturonate [cytosol] + H(+) [extracellular space]

9260. MNXR174826_e
   H(+) [cytosol] + ADP [cytosol] + avilamycin A [cytosol] + phosphate [cytosol] ⇌ ATP [cytosol] + H2O [cytosol] + avilamycin A [extracellular space]

9261. MNXR175047_e
   H(+) [cytosol] + ADP [cytosol] + phosphate [cytosol] + avilamycin A [extracellular space] ⇌ ATP [cytosol] + avilamycin A [cytosol] + H2O [cytosol]

9262. MNXR174829_e
   H(+) [cytosol] + ADP [cytosol] + cellotetraose [cytosol] + phosphate [cytosol] ⇌ ATP [cytosol] + H2O [cytosol] + cellotetraose [extracellular space]

9263. MNXR174997_e
   H(+) [cytosol] + ADP [cytosol] + phosphate [cytosol] + cellotetraose [extracellular space] ⇌ ATP [cytosol] + cellotetraose [cytosol] + H2O [cytosol]

9264. MNXR174831_e
   H(+) [cytosol] + ADP [cytosol] + cellopentaose [cytosol] + phosphate [cytosol] ⇌ ATP [cytosol] + H2O [cytosol] + cellopentaose [extracellular space]

9265. MNXR174998_e
   H(+) [cytosol] + ADP [cytosol] + phosphate [cytosol] + cellopentaose [extracellular space] ⇌ ATP [cytosol] + cellopentaose [cytosol] + H2O [cytosol]

9266. MNXR174832_e
   H(+) [cytosol] + ADP [cytosol] + cellohexaose [cytosol] + phosphate [cytosol] ⇌ ATP [cytosol] + H2O [cytosol] + cellohexaose [extracellular space]

9267. MNXR174999_e
   H(+) [cytosol] + ADP [cytosol] + phosphate [cytosol] + cellohexaose [extracellular space] ⇌ ATP [cytosol] + cellohexaose [cytosol] + H2O [cytosol]

9268. MNXR174888_e
   H(+) [cytosol] + agarotetraose [cytosol] + ADP [cytosol] + phosphate [cytosol] ⇌ ATP [cytosol] + H2O [cytosol] + agarotetraose [extracellular space]

9269. MNXR178765_e
   agarotetraose [cytosol] ⇌ agarotetraose [extracellular space]

9270. MNXR178888_e
   H(+) [cytosol] + agarotetraose [cytosol] ⇌ H(+) [extracellular space] + agarotetraose [extracellular space]

9271. MNXR179023_e
   H(+) [cytosol] + agarotetraose [extracellular space] ⇌ agarotetraose [cytosol] + H(+) [extracellular space]

9272. MNXR174902_e
   H(+) [cytosol] + ADP [cytosol] + phosphate [cytosol] + gramicidin S [cytosol] ⇌ ATP [cytosol] + H2O [cytosol] + gramicidin S [extracellular space]

9273. MNXR175005_e
   H(+) [cytosol] + ADP [cytosol] + phosphate [cytosol] + gramicidin S [extracellular space] ⇌ ATP [cytosol] + gramicidin S [cytosol] + H2O [cytosol]

9274. MNXR174962_e
   H(+) [cytosol] + ADP [cytosol] + Thiostrepton [cytosol] + phosphate [cytosol] ⇌ ATP [cytosol] + H2O [cytosol] + Thiostrepton [extracellular space]

9275. MNXR175049_e
   H(+) [cytosol] + ADP [cytosol] + phosphate [cytosol] + Thiostrepton [extracellular space] ⇌ ATP [cytosol] + Thiostrepton [cytosol] + H2O [cytosol]

9276. MNXR174972_e
   H(+) [cytosol] + ADP [cytosol] + viomycin [cytosol] + phosphate [cytosol] ⇌ ATP [cytosol] + H2O [cytosol] + viomycin [extracellular space]

9277. MNXR175199_e
   H(+) [cytosol] + ADP [cytosol] + phosphate [cytosol] + viomycin [extracellular space] ⇌ ATP [cytosol] + viomycin [cytosol] + H2O [cytosol]

9278. MNXR174986_e
   H(+) [cytosol] + ADP [cytosol] + phosphate [cytosol] + Lipopolysaccharides [extracellular space] ⇌ ATP [cytosol] + Lipopolysaccharides [cytosol] + H2O [cytosol]

9279. MNXR187735_e
   Lipopolysaccharides [cytosol] ⇌ Lipopolysaccharides [extracellular space]

9280. MNXR174988_e
   H(+) [cytosol] + ADP [cytosol] + phosphate [cytosol] + octyl alpha-D-glucose [extracellular space] ⇌ octyl alpha-D-glucose [cytosol] + ATP [cytosol] + H2O [cytosol]

9281. MNXR178780_e
   octyl alpha-D-glucose [cytosol] ⇌ octyl alpha-D-glucose [extracellular space]

9282. MNXR178904_e
   H(+) [cytosol] + octyl alpha-D-glucose [cytosol] ⇌ H(+) [extracellular space] + octyl alpha-D-glucose [extracellular space]

9283. MNXR178981_e
   H(+) [cytosol] + octyl alpha-D-glucose [cytosol] + ADP [cytosol] + phosphate [cytosol] ⇌ ATP [cytosol] + H2O [cytosol] + octyl alpha-D-glucose [extracellular space]

9284. MNXR179025_e
   H(+) [cytosol] + octyl alpha-D-glucose [extracellular space] ⇌ octyl alpha-D-glucose [cytosol] + H(+) [extracellular space]

9285. MNXR174989_e
   octyl beta-1,6-D-galactose-alpha-D-glucose [cytosol] + H(+) [extracellular space] + ADP [extracellular space] + phosphate [extracellular space] ⇌ octyl beta-1,6-D-galactose-alpha-D-glucose [extracellular space] + ATP [extracellular space] + H2O [extracellular space]

9286. MNXR178781_e
   octyl beta-1,6-D-galactose-alpha-D-glucose [cytosol] ⇌ octyl beta-1,6-D-galactose-alpha-D-glucose [extracellular space]

9287. MNXR178905_e
   H(+) [cytosol] + octyl beta-1,6-D-galactose-alpha-D-glucose [cytosol] ⇌ H(+) [extracellular space] + octyl beta-1,6-D-galactose-alpha-D-glucose [extracellular space]

9288. MNXR178982_e
   H(+) [cytosol] + octyl beta-1,6-D-galactose-alpha-D-glucose [cytosol] + ADP [cytosol] + phosphate [cytosol] ⇌ ATP [cytosol] + H2O [cytosol] + octyl beta-1,6-D-galactose-alpha-D-glucose [extracellular space]

9289. MNXR179026_e
   H(+) [cytosol] + octyl beta-1,6-D-galactose-alpha-D-glucose [extracellular space] ⇌ octyl beta-1,6-D-galactose-alpha-D-glucose [cytosol] + H(+) [extracellular space]

9290. MNXR174990_e
   H(+) [cytosol] + ADP [cytosol] + phosphate [cytosol] + octyl alpha-D-mannopyranoside [extracellular space] ⇌ ATP [cytosol] + octyl alpha-D-mannopyranoside [cytosol] + H2O [cytosol]

9291. MNXR178782_e
   octyl alpha-D-mannopyranoside [cytosol] ⇌ octyl alpha-D-mannopyranoside [extracellular space]

9292. MNXR178906_e
   H(+) [cytosol] + octyl alpha-D-mannopyranoside [cytosol] ⇌ H(+) [extracellular space] + octyl alpha-D-mannopyranoside [extracellular space]

9293. MNXR178983_e
   H(+) [cytosol] + ADP [cytosol] + octyl alpha-D-mannopyranoside [cytosol] + phosphate [cytosol] ⇌ ATP [cytosol] + H2O [cytosol] + octyl alpha-D-mannopyranoside [extracellular space]

9294. MNXR179027_e
   H(+) [cytosol] + octyl alpha-D-mannopyranoside [extracellular space] ⇌ octyl alpha-D-mannopyranoside [cytosol] + H(+) [extracellular space]

9295. MNXR174991_e
   H(+) [cytosol] + ADP [cytosol] + phosphate [cytosol] + octyl alpha-D-galactopyranoside [extracellular space] ⇌ ATP [cytosol] + octyl alpha-D-galactopyranoside [cytosol] + H2O [cytosol]

9296. MNXR178783_e
   octyl alpha-D-galactopyranoside [cytosol] ⇌ octyl alpha-D-galactopyranoside [extracellular space]

9297. MNXR178907_e
   H(+) [cytosol] + octyl alpha-D-galactopyranoside [cytosol] ⇌ H(+) [extracellular space] + octyl alpha-D-galactopyranoside [extracellular space]

9298. MNXR178984_e
   H(+) [cytosol] + ADP [cytosol] + octyl alpha-D-galactopyranoside [cytosol] + phosphate [cytosol] ⇌ ATP [cytosol] + H2O [cytosol] + octyl alpha-D-galactopyranoside [extracellular space]

9299. MNXR179028_e
   H(+) [cytosol] + octyl alpha-D-galactopyranoside [extracellular space] ⇌ octyl alpha-D-galactopyranoside [cytosol] + H(+) [extracellular space]

9300. MNXR174992_e
   GlcNAcp-alpha-octyl [cytosol] + H(+) [extracellular space] + ADP [extracellular space] + phosphate [extracellular space] ⇌ GlcNAcp-alpha-octyl [extracellular space] + ATP [extracellular space] + H2O [extracellular space]

9301. MNXR178784_e
   GlcNAcp-alpha-octyl [cytosol] ⇌ GlcNAcp-alpha-octyl [extracellular space]

9302. MNXR178908_e
   H(+) [cytosol] + GlcNAcp-alpha-octyl [cytosol] ⇌ H(+) [extracellular space] + GlcNAcp-alpha-octyl [extracellular space]

9303. MNXR178985_e
   H(+) [cytosol] + GlcNAcp-alpha-octyl [cytosol] + ADP [cytosol] + phosphate [cytosol] ⇌ ATP [cytosol] + H2O [cytosol] + GlcNAcp-alpha-octyl [extracellular space]

9304. MNXR179029_e
   H(+) [cytosol] + GlcNAcp-alpha-octyl [extracellular space] ⇌ GlcNAcp-alpha-octyl [cytosol] + H(+) [extracellular space]

9305. MNXR175000_e
   H(+) [cytosol] + ADP [cytosol] + phosphate [cytosol] + Peptides [extracellular space] ⇌ ATP [cytosol] + Peptides [cytosol] + H2O [cytosol]

9306. MNXR178096_e
   H(+) [cytosol] + ADP [cytosol] + Peptides [cytosol] + phosphate [cytosol] ⇌ ATP [cytosol] + H2O [cytosol] + Peptides [extracellular space]

9307. MNXR175001_e
   H(+) [cytosol] + ADP [cytosol] + phosphate [cytosol] + 6-aminopenicillanate [extracellular space] ⇌ 6-aminopenicillanate [cytosol] + ATP [cytosol] + H2O [cytosol]

9308. MNXR95094_e
   6-aminopenicillanate [cytosol] ⇌ 6-aminopenicillanate [extracellular space]

9309. MNXR175017_e
   H(+) [cytosol] + ADP [cytosol] + phosphate [cytosol] + ciprofloxacin [extracellular space] ⇌ ATP [cytosol] + ciprofloxacin [cytosol] + H2O [cytosol]

9310. MNXR179223_e
   H(+) [cytosol] + ciprofloxacin [extracellular space] ⇌ ciprofloxacin [cytosol] + H(+) [extracellular space]

9311. MNXR179224_e
   ciprofloxacin [cytosol] ⇌ ciprofloxacin [extracellular space]

9312. MNXR178370_e
   1(F)-beta-D-fructosylsucrose [cytosol] ⇌ 1(F)-beta-D-fructosylsucrose [extracellular space]

9313. MNXR178825_e
   H(+) [cytosol] + 1(F)-beta-D-fructosylsucrose [cytosol] ⇌ H(+) [extracellular space] + 1(F)-beta-D-fructosylsucrose [extracellular space]

9314. MNXR178959_e
   H(+) [cytosol] + ADP [cytosol] + 1(F)-beta-D-fructosylsucrose [cytosol] + phosphate [cytosol] ⇌ ATP [cytosol] + H2O [cytosol] + 1(F)-beta-D-fructosylsucrose [extracellular space]

9315. MNXR179011_e
   H(+) [cytosol] + 1(F)-beta-D-fructosylsucrose [extracellular space] ⇌ 1(F)-beta-D-fructosylsucrose [cytosol] + H(+) [extracellular space]

9316. MNXR178371_e
   6-kestotriose [cytosol] ⇌ 6-kestotriose [extracellular space]

9317. MNXR178827_e
   H(+) [cytosol] + 6-kestotriose [cytosol] ⇌ H(+) [extracellular space] + 6-kestotriose [extracellular space]

9318. MNXR178961_e
   H(+) [cytosol] + ADP [cytosol] + 6-kestotriose [cytosol] + phosphate [cytosol] ⇌ ATP [cytosol] + H2O [cytosol] + 6-kestotriose [extracellular space]

9319. MNXR179012_e
   H(+) [cytosol] + 6-kestotriose [extracellular space] ⇌ 6-kestotriose [cytosol] + H(+) [extracellular space]

9320. MNXR178372_e
   neokestose [cytosol] ⇌ neokestose [extracellular space]

9321. MNXR178828_e
   H(+) [cytosol] + neokestose [cytosol] ⇌ H(+) [extracellular space] + neokestose [extracellular space]

9322. MNXR178962_e
   H(+) [cytosol] + ADP [cytosol] + neokestose [cytosol] + phosphate [cytosol] ⇌ ATP [cytosol] + H2O [cytosol] + neokestose [extracellular space]

9323. MNXR179013_e
   H(+) [cytosol] + neokestose [extracellular space] ⇌ neokestose [cytosol] + H(+) [extracellular space]

9324. MNXR178373_e
   1,6-kestotetraose [cytosol] ⇌ 1,6-kestotetraose [extracellular space]

9325. MNXR178835_e
   H(+) [cytosol] + 1,6-kestotetraose [cytosol] ⇌ H(+) [extracellular space] + 1,6-kestotetraose [extracellular space]

9326. MNXR178964_e
   H(+) [cytosol] + 1,6-kestotetraose [cytosol] + ADP [cytosol] + phosphate [cytosol] ⇌ ATP [cytosol] + H2O [cytosol] + 1,6-kestotetraose [extracellular space]

9327. MNXR179014_e
   H(+) [cytosol] + 1,6-kestotetraose [extracellular space] ⇌ 1,6-kestotetraose [cytosol] + H(+) [extracellular space]

9328. MNXR178379_e
   6G,6-kestotetraose [cytosol] ⇌ 6G,6-kestotetraose [extracellular space]

9329. MNXR178866_e
   H(+) [cytosol] + 6G,6-kestotetraose [cytosol] ⇌ H(+) [extracellular space] + 6G,6-kestotetraose [extracellular space]

9330. MNXR178967_e
   H(+) [cytosol] + 6G,6-kestotetraose [cytosol] + ADP [cytosol] + phosphate [cytosol] ⇌ ATP [cytosol] + H2O [cytosol] + 6G,6-kestotetraose [extracellular space]

9331. MNXR179018_e
   H(+) [cytosol] + 6G,6-kestotetraose [extracellular space] ⇌ 6G,6-kestotetraose [cytosol] + H(+) [extracellular space]

9332. MNXR178678_e
   H(+) [cytosol] + Cations [extracellular space] ⇌ Cations [cytosol] + H(+) [extracellular space]

9333. MNXR178950_e
   Cations [cytosol] ⇌ Cations [extracellular space]

9334. MNXR178680_e
   H(+) [cytosol] + trimethylsulfonium [extracellular space] ⇌ trimethylsulfonium [cytosol] + H(+) [extracellular space]

9335. MNXR178951_e
   trimethylsulfonium [cytosol] ⇌ trimethylsulfonium [extracellular space]

9336. MNXR178716_e
   xylogalacturonan [cytosol] ⇌ xylogalacturonan [extracellular space]

9337. MNXR178840_e
   H(+) [cytosol] + xylogalacturonan [cytosol] ⇌ H(+) [extracellular space] + xylogalacturonan [extracellular space]

9338. MNXR178965_e
   H(+) [cytosol] + ADP [cytosol] + xylogalacturonan [cytosol] + phosphate [cytosol] ⇌ ATP [cytosol] + H2O [cytosol] + xylogalacturonan [extracellular space]

9339. MNXR179016_e
   H(+) [cytosol] + xylogalacturonan [extracellular space] ⇌ xylogalacturonan [cytosol] + H(+) [extracellular space]

9340. MNXR178746_e
   beta-cyclodextrin [cytosol] ⇌ beta-cyclodextrin [extracellular space]

9341. MNXR178870_e
   H(+) [cytosol] + beta-cyclodextrin [cytosol] ⇌ H(+) [extracellular space] + beta-cyclodextrin [extracellular space]

9342. MNXR178972_e
   H(+) [cytosol] + ADP [cytosol] + beta-cyclodextrin [cytosol] + phosphate [cytosol] ⇌ ATP [cytosol] + H2O [cytosol] + beta-cyclodextrin [extracellular space]

9343. MNXR179019_e
   H(+) [cytosol] + beta-cyclodextrin [extracellular space] ⇌ beta-cyclodextrin [cytosol] + H(+) [extracellular space]

9344. MNXR178747_e
   a-cyclodextrin [cytosol] ⇌ a-cyclodextrin [extracellular space]

9345. MNXR178871_e
   H(+) [cytosol] + a-cyclodextrin [cytosol] ⇌ H(+) [extracellular space] + a-cyclodextrin [extracellular space]

9346. MNXR178973_e
   H(+) [cytosol] + ADP [cytosol] + a-cyclodextrin [cytosol] + phosphate [cytosol] ⇌ ATP [cytosol] + H2O [cytosol] + a-cyclodextrin [extracellular space]

9347. MNXR179020_e
   H(+) [cytosol] + a-cyclodextrin [extracellular space] ⇌ a-cyclodextrin [cytosol] + H(+) [extracellular space]

9348. MNXR178748_e
   cyclooctaamylose [cytosol] ⇌ cyclooctaamylose [extracellular space]

9349. MNXR178872_e
   H(+) [cytosol] + cyclooctaamylose [cytosol] ⇌ H(+) [extracellular space] + cyclooctaamylose [extracellular space]

9350. MNXR178974_e
   H(+) [cytosol] + ADP [cytosol] + cyclooctaamylose [cytosol] + phosphate [cytosol] ⇌ ATP [cytosol] + H2O [cytosol] + cyclooctaamylose [extracellular space]

9351. MNXR179021_e
   H(+) [cytosol] + cyclooctaamylose [extracellular space] ⇌ cyclooctaamylose [cytosol] + H(+) [extracellular space]

9352. MNXR178755_e
   Amylopectin [cytosol] ⇌ Amylopectin [extracellular space]

9353. MNXR178878_e
   H(+) [cytosol] + Amylopectin [cytosol] ⇌ H(+) [extracellular space] + Amylopectin [extracellular space]

9354. MNXR178975_e
   H(+) [cytosol] + ADP [cytosol] + Amylopectin [cytosol] + phosphate [cytosol] ⇌ ATP [cytosol] + H2O [cytosol] + Amylopectin [extracellular space]

9355. MNXR179022_e
   H(+) [cytosol] + Amylopectin [extracellular space] ⇌ Amylopectin [cytosol] + H(+) [extracellular space]

9356. MNXR178779_e
   6,6-kestotetraose [cytosol] ⇌ 6,6-kestotetraose [extracellular space]

9357. MNXR178902_e
   H(+) [cytosol] + 6,6-kestotetraose [cytosol] ⇌ H(+) [extracellular space] + 6,6-kestotetraose [extracellular space]

9358. MNXR178980_e
   H(+) [cytosol] + 6,6-kestotetraose [cytosol] + ADP [cytosol] + phosphate [cytosol] ⇌ ATP [cytosol] + H2O [cytosol] + 6,6-kestotetraose [extracellular space]

9359. MNXR179024_e
   H(+) [cytosol] + 6,6-kestotetraose [extracellular space] ⇌ 6,6-kestotetraose [cytosol] + H(+) [extracellular space]

9360. MNXR178806_e
   linear alpha-glucan [cytosol] ⇌ linear alpha-glucan [extracellular space]

9361. MNXR178936_e
   H(+) [cytosol] + linear alpha-glucan [cytosol] ⇌ H(+) [extracellular space] + linear alpha-glucan [extracellular space]

9362. MNXR178994_e
   H(+) [cytosol] + ADP [cytosol] + linear alpha-glucan [cytosol] + phosphate [cytosol] ⇌ ATP [cytosol] + H2O [cytosol] + linear alpha-glucan [extracellular space]

9363. MNXR179031_e
   H(+) [cytosol] + linear alpha-glucan [extracellular space] ⇌ linear alpha-glucan [cytosol] + H(+) [extracellular space]

9364. MNXR179230_e
   H(+) [cytosol] + fluoroquinolone deriv [extracellular space] ⇌ fluoroquinolone deriv [cytosol] + H(+) [extracellular space]

9365. MNXR179231_e
   fluoroquinolone deriv [cytosol] ⇌ fluoroquinolone deriv [extracellular space]

9366. MNXR179244_e
   H(+) [cytosol] + penicillin G [extracellular space] ⇌ penicillin G [cytosol] + H(+) [extracellular space]

9367. MNXR95254_e
   penicillin G [cytosol] ⇌ penicillin G [extracellular space]

9368. MNXR180295_e
   (2E)-glutaconyl-CoA [cytosol] ⇌ (2E)-glutaconyl-CoA [extracellular space]

9369. MNXR180577_e
   ATP [cytosol] + phenylalanine [cytosol] ⇌ ADP [cytosol] + phenylalanine [extracellular space]

9370. MNXR180578_e
   ATP [cytosol] + phenylalanine [extracellular space] ⇌ ADP [cytosol] + phenylalanine [cytosol]

9371. MNXR180585_e
   ATP [cytosol] + arginine [cytosol] ⇌ ADP [cytosol] + arginine [extracellular space]

9372. MNXR180586_e
   ATP [cytosol] + arginine [extracellular space] ⇌ ADP [cytosol] + arginine [cytosol]

9373. MNXR182513_e
   H(+) [cytosol] + ADP [cytosol] + phosphate [cytosol] + all-trans-decaprenyl diphosphate [extracellular space] ⇌ ATP [cytosol] + all-trans-decaprenyl diphosphate [cytosol] + H2O [cytosol]

9374. MNXR97225_e
   all-trans-decaprenyl diphosphate [cytosol] ⇌ all-trans-decaprenyl diphosphate [extracellular space]

9375. MNXR182518_e
   H(+) [cytosol] + ADP [cytosol] + phosphate [cytosol] + all-trans-nonaprenyl diphosphate [extracellular space] ⇌ ATP [cytosol] + all-trans-nonaprenyl diphosphate [cytosol] + H2O [cytosol]

9376. MNXR182852_e
   all-trans-nonaprenyl diphosphate [cytosol] ⇌ all-trans-nonaprenyl diphosphate [extracellular space]

9377. MNXR183643_e
   General-Protein-Substrates [cytosol] ⇌ General-Protein-Substrates [extracellular space]

9378. MNXR184353_e
   H(+) [cytosol] + ADP [cytosol] + phosphate [cytosol] + General-Protein-Substrates [extracellular space] ⇌ ATP [cytosol] + General-Protein-Substrates [cytosol] + H2O [cytosol]

9379. MNXR184083_e
   CCCP [cytosol] ⇌ CCCP [extracellular space]

9380. MNXR192501_e
   H(+) [cytosol] + CCCP [extracellular space] ⇌ CCCP [cytosol] + H(+) [extracellular space]

9381. MNXR184565_e
   H(+) [cytosol] + nalidixic acid anion [extracellular space] ⇌ nalidixic acid anion [cytosol] + H(+) [extracellular space]

9382. MNXR186582_e
   nalidixic acid anion [cytosol] ⇌ nalidixic acid anion [extracellular space]

9383. MNXR185593_e
   sulfadiazinate [cytosol] ⇌ sulfadiazinate [extracellular space]

9384. MNXR192503_e
   2 H(+) [cytosol] + sulfadiazinate [extracellular space] ⇌ sulfadiazinate [cytosol] + 2 H(+) [extracellular space]

9385. MNXR188313_e
   H(+) [cytosol] + lactose [cytosol] + ADP [cytosol] + phosphate [cytosol] ⇌ ATP [cytosol] + H2O [cytosol] + lactose [extracellular space]

9386. MNXR188315_e
   H(+) [cytosol] + lactose [cytosol] ⇌ H(+) [extracellular space] + lactose [extracellular space]

9387. MNXR188318_e
   H(+) [cytosol] + lactose [extracellular space] ⇌ lactose [cytosol] + H(+) [extracellular space]

9388. MNXR188321_e
   lactose [cytosol] ⇌ lactose [extracellular space]

9389. MNXR188314_e
   H(+) [cytosol] + alpha-lactose [cytosol] + ADP [cytosol] + phosphate [cytosol] ⇌ ATP [cytosol] + H2O [cytosol] + alpha-lactose [extracellular space]

9390. MNXR188317_e
   H(+) [cytosol] + alpha-lactose [cytosol] ⇌ H(+) [extracellular space] + alpha-lactose [extracellular space]

9391. MNXR188320_e
   H(+) [cytosol] + alpha-lactose [extracellular space] ⇌ alpha-lactose [cytosol] + H(+) [extracellular space]

9392. MNXR188322_e
   alpha-lactose [cytosol] ⇌ alpha-lactose [extracellular space]

9393. MNXR188383_e
   H(+) [cytosol] + Melibiose [cytosol] ⇌ H(+) [extracellular space] + Melibiose [extracellular space]

9394. MNXR188385_e
   H(+) [cytosol] + Melibiose [extracellular space] ⇌ Melibiose [cytosol] + H(+) [extracellular space]

9395. MNXR188387_e
   Melibiose [cytosol] ⇌ Melibiose [extracellular space]

9396. MNXR189533_e
   H(+) [cytosol] + Melibiose [cytosol] + ADP [cytosol] + phosphate [cytosol] ⇌ ATP [cytosol] + H2O [cytosol] + Melibiose [extracellular space]

9397. MNXR189576_e
   aerobactin [cytosol] ⇌ aerobactin [extracellular space]

9398. MNXR190710_e
   H(+) [cytosol] + aerobactin [extracellular space] ⇌ aerobactin [cytosol] + H(+) [extracellular space]

9399. MNXR193839_e
   H(+) [cytosol] + silicic acid [extracellular space] ⇌ silicic acid [cytosol] + H(+) [extracellular space]

9400. MNXR193840_e
   silicic acid [cytosol] ⇌ silicic acid [extracellular space]

9401. MNXR194006_e
   a fluoroquinolone [cytosol] + H(+) [extracellular space] + ADP [extracellular space] + phosphate [extracellular space] ⇌ a fluoroquinolone [extracellular space] + ATP [extracellular space] + H2O [extracellular space]

9402. MNXR194032_e
   H(+) [cytosol] + a fluoroquinolone [extracellular space] ⇌ a fluoroquinolone [cytosol] + H(+) [extracellular space]

9403. MNXR194937_e
   hACE2 [cytosol] + SARS-CoV-2 pseudovirus [cytosol] ⇌ hACE2 [extracellular space] + SARS-CoV-2 pseudovirus [extracellular space]

9404. MNXR194938_e
   hACE2 [cytosol] + SARS-CoV-2 pseudovirus [extracellular space] ⇌ SARS-CoV-2 pseudovirus [cytosol] + hACE2 [extracellular space]

9405. MNXR194939_e
   hACE2 [cytosol] + SARS-CoV pseudovirus [cytosol] ⇌ hACE2 [extracellular space] + SARS-CoV pseudovirus [extracellular space]

9406. MNXR194940_e
   hACE2 [cytosol] + SARS-CoV pseudovirus [extracellular space] ⇌ SARS-CoV pseudovirus [cytosol] + hACE2 [extracellular space]

9407. MNXR194941_e
   hDPP4 [cytosol] + MERS-CoV pseudovirus [cytosol] ⇌ hDPP4 [extracellular space] + MERS-CoV pseudovirus [extracellular space]

9408. MNXR194942_e
   hDPP4 [cytosol] + MERS-CoV pseudovirus [extracellular space] ⇌ MERS-CoV pseudovirus [cytosol] + hDPP4 [extracellular space]

9409. MNXR95034_e
   H(+) [cytosol] + 4-methyl-2-oxopentanoate [cytosol] ⇌ H(+) [extracellular space] + 4-methyl-2-oxopentanoate [extracellular space]

9410. MNXR95035_e
   4-methyl-2-oxopentanoate [cytosol] ⇌ 4-methyl-2-oxopentanoate [extracellular space]

9411. MNXR95056_e
   H(+) [cytosol] + ADP [cytosol] + phosphate [cytosol] + 5alpha-Dihydrotestosterone glucuronide [extracellular space] ⇌ ATP [cytosol] + 5alpha-Dihydrotestosterone glucuronide [cytosol] + H2O [cytosol]

9412. MNXR95057_e
   5alpha-Dihydrotestosterone glucuronide [cytosol] ⇌ 5alpha-Dihydrotestosterone glucuronide [extracellular space]

9413. MNXR95912_e
   D-arabinose [cytosol] ⇌ D-arabinose [extracellular space]

9414. MNXR95934_e
   H(+) [cytosol] + ADP [cytosol] + D-arabinose [cytosol] + phosphate [cytosol] ⇌ ATP [cytosol] + H2O [cytosol] + D-arabinose [extracellular space]

9415. MNXR97148_e
   H(+) [cytosol] + D-arabinose [cytosol] ⇌ H(+) [extracellular space] + D-arabinose [extracellular space]

9416. MNXR97149_e
   H(+) [cytosol] + D-arabinose [extracellular space] ⇌ D-arabinose [cytosol] + H(+) [extracellular space]

9417. MNXR95913_e
   aldehydo-L-arabinose [cytosol] ⇌ aldehydo-L-arabinose [extracellular space]

9418. MNXR95935_e
   H(+) [cytosol] + ADP [cytosol] + aldehydo-L-arabinose [cytosol] + phosphate [cytosol] ⇌ ATP [cytosol] + H2O [cytosol] + aldehydo-L-arabinose [extracellular space]

9419. MNXR95936_e
   H(+) [cytosol] + aldehydo-L-arabinose [cytosol] ⇌ H(+) [extracellular space] + aldehydo-L-arabinose [extracellular space]

9420. MNXR95937_e
   H(+) [cytosol] + aldehydo-L-arabinose [extracellular space] ⇌ aldehydo-L-arabinose [cytosol] + H(+) [extracellular space]

9421. MNXR96385_e
   O-hexadecanoyl-(R)-carnitine [cytosol] ⇌ O-hexadecanoyl-(R)-carnitine [extracellular space]

9422. MNXR96390_e
   Hexadecenoyl carnitine [cytosol] ⇌ Hexadecenoyl carnitine [extracellular space]

9423. MNXR96397_e
   Octadecenoyl carnitine [cytosol] ⇌ Octadecenoyl carnitine [extracellular space]

9424. MNXR96401_e
   O-arachidonyl-L-carnitine [cytosol] ⇌ O-arachidonyl-L-carnitine [extracellular space]

9425. MNXR96429_e
   O-octanoyl-(R)-carnitine [cytosol] ⇌ O-octanoyl-(R)-carnitine [extracellular space]

9426. MNXR96680_e
   H(+) [cytosol] + ADP [cytosol] + Chlorophyllide a [cytosol] + phosphate [cytosol] ⇌ ATP [cytosol] + H2O [cytosol] + Chlorophyllide a [extracellular space]

9427. MNXR96681_e
   H(+) [cytosol] + ADP [cytosol] + phosphate [cytosol] + Chlorophyllide a [extracellular space] ⇌ ATP [cytosol] + Chlorophyllide a [cytosol] + H2O [cytosol]

9428. MNXR96700_e
   cholesterol [cytosol] ⇌ cholesterol [extracellular space]

9429. MNXR96713_e
   H(+) [cytosol] + ADP [cytosol] + phosphate [cytosol] + cholesterol [extracellular space] ⇌ ATP [cytosol] + cholesterol [cytosol] + H2O [cytosol]

9430. MNXR96714_e
   H(+) [cytosol] + ADP [cytosol] + cholesterol [cytosol] + phosphate [cytosol] ⇌ ATP [cytosol] + H2O [cytosol] + cholesterol [extracellular space]

9431. MNXR96887_e
   H(+) [cytosol] + 4-methylphenol [extracellular space] ⇌ 4-methylphenol [cytosol] + H(+) [extracellular space]

9432. MNXR96888_e
   4-methylphenol [cytosol] ⇌ 4-methylphenol [extracellular space]

9433. MNXR96949_e
   H(+) [cytosol] + ADP [cytosol] + phosphate [cytosol] + Cu(+) [extracellular space] ⇌ ATP [cytosol] + Cu(+) [cytosol] + H2O [cytosol]

9434. MNXR96953_e
   H(+) [cytosol] + Cu(+) [extracellular space] ⇌ Cu(+) [cytosol] + H(+) [extracellular space]

9435. MNXR96954_e
   Cu(+) [cytosol] ⇌ Cu(+) [extracellular space]

9436. MNXR97980_e
   ethanol [cytosol] ⇌ ethanol [extracellular space]

9437. MNXR97981_e
   H(+) [cytosol] + ethanol [cytosol] ⇌ H(+) [extracellular space] + ethanol [extracellular space]

9438. MNXR97982_e
   H(+) [cytosol] + ethanol [extracellular space] ⇌ ethanol [cytosol] + H(+) [extracellular space]

Subsystem: Transport